One subsystem of AGORA 1.03 Bacillus mojavensis RO-H-1 = KCTC3706, a genome-scale metabolic model of Bacillus mojavensis RO-H-1 = KCTC3706: 14 reactions and 25 genes.

1. 2-Hydroxybutyrate:NAD+ Oxidoreductase, EC 1.1.1.27
   2-Hydroxybutyrate + NAD+ <-> 2-Oxobutanoate + H+ + NADH  (cytosol)
   Genes: g.206745.CDS.4084

2. Acetoacetyl Coenzyme A:Acetate Coa-Transferase, EC 6.2.1.16
   acetoacetate + ATP + CoA -> Acetoacetyl-CoA + AMP + Diphosphate  (cytosol)
   Genes: g.206745.CDS.3537 and (g.206745.CDS.3175 or g.206745.CDS.3024 or g.206745.CDS.3377 or g.206745.CDS.1465 or g.206745.CDS.3212 or g.206745.CDS.3411 or g.206745.CDS.3123 or g.206745.CDS.1681 or g.206745.CDS.3289 or g.206745.CDS.3537 or g.206745.CDS.3492 or g.206745.CDS.404 or g.206745.CDS.3724)

3. methylmalonyl-CoA epimerase, EC 5.1.99.1
   (R)-methylmalonyl-CoA(5-) <-> (S)-methylmalonyl-CoA(5-)  (cytosol)
   Genes: g.206745.CDS.2653

4. (S)-Methylmalonyl-CoA hydrolase
   H2O + (S)-methylmalonyl-CoA(5-) -> Methylmalonate + CoA + H+  (cytosol)
   Genes: g.206745.CDS.1794

5. S 2 Methyl 3 oxopropanoyl CoA pyruvate carboxyltransferase
   (S)-methylmalonyl-CoA(5-) + pyruvate <-> Oxaloacetate + Propanoyl-CoA  (cytosol)
   Genes: g.206745.CDS.1303

6. Malonyl CoA pyruvate carboxytransferase
   Malonyl-CoA + pyruvate <-> Acetyl-CoA + Oxaloacetate  (cytosol)
   Genes: g.206745.CDS.1303

7. 2-Methylcitrate Synthase, EC 2.3.3.5
   H2O + Oxaloacetate + Propanoyl-CoA -> 2-methylcitrate(3-) + CoA + H+  (cytosol)
   Genes: g.206745.CDS.3384

8. 2-methylcitrate dehydratase, EC 4.2.1.79
   2-methylcitrate(3-) -> (Z)-but-2-ene-1,2,3-tricarboxylate + H2O  (cytosol)
   Genes: g.206745.CDS.3452

9. 2-Methylisocitrate Dehydratase, EC 4.2.1.99
   (Z)-but-2-ene-1,2,3-tricarboxylate + H2O <-> (2S,3R)-3-hydroxybutane-1,2,3-tricarboxylate  (cytosol)
   Genes: g.206745.CDS.3227

10. methylisocitrate lyase, EC 4.1.3.30
   (2S,3R)-3-hydroxybutane-1,2,3-tricarboxylate <-> pyruvate + Succinate  (cytosol)
   Genes: g.206745.CDS.3085

11. Phosphate acetyltransferase, EC 2.3.1.222, 2.3.1.8
   phosphate + Propanoyl-CoA -> CoA + Propanoyl phosphate  (cytosol)
   Genes: g.206745.CDS.2232

12. Propionate kinase, EC 2.7.2.15
   ADP + Propanoyl phosphate <-> ATP + propionate  (cytosol)
   Genes: g.206745.CDS.3412

13. Acetate Coenzyme A Ligase (ADP-Forming), EC 6.2.1.13
   ATP + CoA + propionate -> ADP + phosphate + Propanoyl-CoA  (cytosol)
   Genes: g.206745.CDS.3536 and unknown gene

14. 3-Oxopropanoate:NADP+ oxidoreductase (decarboxylating, CoA-acetylating)
   CoA + 3-oxopropanoate + NADP+ <-> H+ + Malonyl-CoA + NADPH  (cytosol)
   Genes: g.206745.CDS.1930

Genes: g.206745.CDS.4084, g.206745.CDS.3537, g.206745.CDS.3175, g.206745.CDS.3024, g.206745.CDS.3377, g.206745.CDS.1465, g.206745.CDS.3212, g.206745.CDS.3411, g.206745.CDS.3123, g.206745.CDS.1681, g.206745.CDS.3289, g.206745.CDS.3492, g.206745.CDS.404, g.206745.CDS.3724, g.206745.CDS.3536, g.206745.CDS.1303, g.206745.CDS.3452, g.206745.CDS.3085, g.206745.CDS.3384, g.206745.CDS.3227, g.206745.CDS.1794, g.206745.CDS.2653, g.206745.CDS.1930, g.206745.CDS.3412, g.206745.CDS.2232

Subsystem: Propanoate metabolism